Folate Metabolism in an organism or community that the file does not name
Subsystem of SRR9220802.asm1 (Gibbons-Lab/2021_microbiome_course_data), a genome-scale metabolic model of an organism or community that the file does not name. It holds 13 reactions and 11 genes.
The model file names no subsystems; reactions are grouped by the subsystem or pathway that their identifiers have in BiGG, VMH, KEGG or MetaCyc, so a group may be only a fragment of its pathway.

reaction | equation | compartment | EC | gene rule | PMID
Folate reductase | Folate + NADPH + H+ -> 7,8-Dihydrofolate + NADP+ | cytosol | 1.5.1.3 | k141_10_83 | -
Formate-tetrahydrofolate ligase | ATP + Formate + 5,6,7,8-Tetrahydrofolate -> 10-Formyltetrahydrofolate + ADP + Phosphate | cytosol | 6.3.4.3 | k141_10_306 or k141_16_312 | -
Methenyltetrahydrofolate cyclohydrolase | H2O + 5,10-Methenyltetrahydrofolate <-> 10-Formyltetrahydrofolate + H+ | cytosol | 1.5.1.15, 3.5.4.9 | k141_10_306 or k141_16_312 | -
Glycine Cleavage System | Glycine + NAD+ + 5,6,7,8-Tetrahydrofolate -> CO2 + 5,10-Methylenetetrahydrofolate + NADH + Ammonium | cytosol | 1.4.4.2, 1.8.1.4, 2.1.2.10 | k141_4_46 or (k141_12_57 and k141_4_46) | -
Methylenetetrahydrofolate dehydrogenase (NADP) | 5,10-Methylenetetrahydrofolate + NADP+ <-> 5,10-Methenyltetrahydrofolate + NADPH | cytosol | 1.5.1.5 | k141_10_306 or k141_16_312 | -
Methenyltetrahydrofolate cyclohydrolase | H2O + 5,10-Methenyltetrahydrofolate -> 10-Formyltetrahydrofolate + H+ | cytosol | 1.5.1.15, 3.5.4.9 | k141_16_312 | -
Tetrahydrofolate aminomethyltransferase | H2O + 5,10-Methenyltetrahydrofolate -> 5-Formyltetrahydrofolate + H+ | cytosol | 2.1.2.10 | k141_12_5 | -
5 formethyltetrahydrofolate cyclo ligase | 5-Formyltetrahydrofolate + ATP -> ADP + 5,10-Methenyltetrahydrofolate + Phosphate | cytosol | 6.3.3.2 | k141_10_187 | -
Methylenetetrahydrofolate dehydrogenase  NAD | 5,10-Methylenetetrahydrofolate + NAD+ -> 5,10-Methenyltetrahydrofolate + NADH | cytosol | 1.5.1.15 | k141_16_312 | -
5,10-methylenetetrahydrofolate reductase (NADH) | 2 H+ + 5,10-Methylenetetrahydrofolate + NADH -> 5-Methyltetrahydrofolate + NAD+ | cytosol | 1.5.1.20 | k141_16_205 | -
5 10 methylenetetrahydrofolatereductase  NADPH | 2 H+ + 5,10-Methylenetetrahydrofolate + NADPH -> 5-Methyltetrahydrofolate + NADP+ | cytosol | 1.5.1.20 | k141_16_205 | -
2-amino-4-hydroxy-6-hydroxymethyldihydropteridine diphosphokinase | 2 Amino 4 hydroxy 6 hydroxymethyl 7 8 dihydropteridine + ATP -> 2 Amino 4 hydroxy 6 hydroxymethyl 7 8 dihydropteridine diphosphate + AMP + H+ | cytosol | - | k141_10_60 or k141_10_61 or k141_10_62 | -
Dihydropteroate synthase | 2 Amino 4 hydroxy 6 hydroxymethyl 7 8 dihydropteridine diphosphate + 4-Aminobenzoate -> Dihydropteroate + Diphosphate | cytosol | 2.5.1.15 | k141_10_61 | -